One subsystem of SRR9222021.asm1 (Gibbons-Lab/2021_microbiome_course_data), a genome-scale metabolic model of an organism or community that the file does not name: 6 reactions and 3 genes.
The model file names no subsystems; reactions are grouped by the subsystem or pathway that their identifiers have in BiGG, VMH, KEGG or MetaCyc, so a group may be only a fragment of its pathway.

1. DACL
   4-aminobenzoate-glutamate + H2O + H+ ⇌ 4-Aminobenzoate + D-Glutamate  (cytosol)

2. Dihydropteroate synthase
   2 Amino 4 hydroxy 6 hydroxymethyl 7 8 dihydropteridine + 4-Aminobenzoate → Dihydropteroate + H2O  (cytosol)
   Genes: k141_31_134
   MetaNetX MNXR142732

3. Dihydrofolate:NAD+ oxidoreductase, EC 1.5.1.3
   Folate + H+ + NADH → 7,8-Dihydrofolate + NAD+  (cytosol)
   Genes: k141_116_92
   KEGG R02235; MetaNetX MNXR97399

4. Dihydroneopterin aldolase
   Dihydroneopterin → 2 Amino 4 hydroxy 6 hydroxymethyl 7 8 dihydropteridine + Glycolaldehyde  (cytosol)
   Genes: k141_18_12
   MetaNetX MNXR138235

5. 5,6,7,8-Tetrahydrofolate:NAD+ oxidoreductase, EC 1.5.1.3
   Folate + 2 H+ + 2 NADH → 2 NAD+ + 5,6,7,8-Tetrahydrofolate  (cytosol)
   Genes: k141_116_92
   KEGG R00937; MetaNetX MNXR104809

6. 5,6,7,8-Tetrahydrofolate:NADP+ oxidoreductase, EC 1.5.1.3
   Folate + 2 H+ + 2 NADPH → 2 NADP+ + 5,6,7,8-Tetrahydrofolate  (cytosol)
   Genes: k141_116_92
   KEGG R00940; MetaNetX MNXR104810

Genes: k141_116_92, k141_18_12, k141_31_134

Subsystem: Folate biosynthesis